Streptomycin biosynthesis in Lacticaseibacillus rhamnosus
Subsystem of Lactobacillus rhamnosus L35 (Tjmoutinho/Lactobacillus), a genome-scale metabolic model of Lacticaseibacillus rhamnosus. It holds 8 reactions and 8 genes.
The model file names no subsystems; reactions are grouped by the subsystem or pathway that their identifiers have in BiGG, VMH, KEGG or MetaCyc, so a group may be only a fragment of its pathway.

1. dTTP:alpha-D-glucose-1-phosphate thymidylyltransferase (rxn01675_c), EC 2.7.7.24
   Glucose-1-phosphate + TTP <=> PPi + dTDPglucose  (cytosol)
   Genes: 1390383_._3_._peg_._177

2. dTDPglucose 4,6-hydro-lyase (rxn01997_c), EC 4.2.1.46
   dTDPglucose => H2O + dTDP-4-oxo-6-deoxy-D-glucose  (cytosol)
   Genes: 1390383_._3_._peg_._175

3. dTDP-4-dehydro-6-deoxy-D-glucose 3,5-epimerase (rxn02000_c), EC 5.1.3.13
   dTDP-4-oxo-6-deoxy-D-glucose <=> dTDP-4-oxo-L-rhamnose  (cytosol)
   Genes: 1390383_._3_._peg_._176

4. dTDP-6-deoxy-L-mannose:NADP+ 4-oxidoreductase (rxn02003_c), EC 1.1.1.133
   NADP + dTDP-rhamnose <=> NADPH + H+ + dTDP-4-oxo-L-rhamnose  (cytosol)
   Genes: 1390383_._3_._peg_._174 or 1390383_._3_._peg_._174

5. 1D-myo-Inositol 3-phosphate phosphohydrolase (rxn00883_c), EC 3.1.3.25
   H2O + Inositol 3-phosphate => Phosphate + L-Inositol  (cytosol)
   Genes: 1390383_._3_._peg_._1146

6. myo-Inositol:NAD+ 2-oxidoreductase (rxn00879_c), EC 1.1.1.18
   NAD + L-Inositol <=> NADH + H+ + 2-Inosose  (cytosol)
   Genes: 1390383_._3_._peg_._2168

7. ATP:streptomycin 6-phosphotransferase (rxn01593_c), EC 2.7.1.72
   ATP + Streptomycin <=> ADP + Streptomycin 6-phosphate  (cytosol)
   Genes: 1390383_._3_._peg_._1253

8. ATP:D-glucose 6-phosphotransferase (rxn00216_c), EC 2.7.1.1, 2.7.1.2
   ATP + D-Glucose <=> ADP + H+ + D-glucose-6-phosphate  (cytosol)
   Genes: 1390383_._3_._peg_._802

Genes: 1390383_._3_._peg_._176, 1390383_._3_._peg_._175, 1390383_._3_._peg_._2168, 1390383_._3_._peg_._177, 1390383_._3_._peg_._1146, 1390383_._3_._peg_._1253, 1390383_._3_._peg_._802, 1390383_._3_._peg_._174